One subsystem of Path2Models BMID000000142103, a genome-scale metabolic model of Pasteurella multocida subsp. multocida str. 3480: 1 reaction and 1 gene.
The model assigns no subsystems; reactions are grouped by the KEGG pathway of their KEGG reaction, so a group may be only a fragment of its pathway. Arrows are two-way because the pipeline did not curate directions.

reaction | equation | compartment | EC | gene rule | PMID
dTDPglucose 4,6-hydro-lyase | H2O + dTDP-4-dehydro-6-deoxy-alpha-D-glucose <=> dTDP-alpha-D-glucose | intracellular | 4.2.1.46 | NT08PM_0196 | -

Subsystem: Polyketide sugar unit biosynthesis